SRR9274929.asm1 (Gibbons-Lab/2021_microbiome_course_data): Cholesterol degradation
Organism: an organism or community that the file does not name
29 reactions and 2 genes.
The model file names no subsystems; reactions are grouped by the subsystem or pathway that their identifiers have in BiGG, VMH, KEGG or MetaCyc, so a group may be only a fragment of its pathway.

reaction | equation | compartment | EC | gene rule | PMID
CHOL1: MNXR19104 | Chsterol c + NAD+ → Cholest-4-en-3-one + H+ + NADH | cytosol | - | k141_692_6 | -
CYP1: MNXR19061 | Cholest-4-en-3-one + NADH + O2 → H+ + H2O + 26-Hydroxycholest-4-en-3-one + NAD+ | cytosol | - | - | -
CYP2 | 26-Hydroxycholest-4-en-3-one + NAD+ → H+ + NADH + 26-Oxocholest-4-en-3-one | cytosol | - | - | -
CYP3 | H+ + NADH + O2 + 26-Oxocholest-4-en-3-one → 26-Carboxycholest-4-en-3-one + H2O + NAD+ | cytosol | - | - | -
FADD17: MNXR86378 | ATP + 26-Carboxycholest-4-en-3-one + CoA + 3 H+ → ADP + CoA-cholest-4-en-3-one C8 side chain + Phosphate | cytosol | - | - | -
FADE281: MNXR87732 | CoA-cholest-4-en-3-one C8 side chain + FAD → CoA-24-ene-cholest-4-en-3-one C8 side chain + FADH2 | cytosol | - | - | -
ECHA191 | CoA-24-ene-cholest-4-en-3-one C8 side chain + H2O ⇌ CoA-24-hydroxy-cholest-4-en-3-one C8 side chain | cytosol | - | - | -
FADB2 | CoA-24-hydroxy-cholest-4-en-3-one C8 side chain + NAD+ → H+ + NADH + CoA-24-one-cholest-4-en-3-one C8 side chain | cytosol | - | - | -
FADE51: MNXR76950 | CoA + CoA-24-one-cholest-4-en-3-one C8 side chain → CoA-cholest-4-en-3-one C5 side chain + Propanoyl-CoA | cytosol | - | - | -
CHOLCOA: MNXR87732 | CoA-cholest-4-en-3-one C5 side chain + FAD → CoA-22-ene-cholest-4-en-3-one C5 side chain + FADH2 | cytosol | - | - | -
ECHA192 | CoA-22-ene-cholest-4-en-3-one C5 side chain + H2O ⇌ CoA-22-hydroxy-cholest-4-en-3-one C5 side chain | cytosol | - | - | -
FADB3 | CoA-22-hydroxy-cholest-4-en-3-one C5 side chain + NAD+ → H+ + NADH + CoA-22-one-cholest-4-en-3-one C5 side chain | cytosol | - | - | -
FADE52: MNXR22325 | CoA + CoA-22-one-cholest-4-en-3-one C5 side chain → Acetyl-CoA + CoA-cholest-4-en-3-one C3 side chain | cytosol | - | - | -
FADE282: MNXR87738 | CoA-cholest-4-en-3-one C3 side chain + FAD + H+ → CoA-20-ene-cholest-4-en-3-one C5 side chain + FADH2 | cytosol | - | - | -
ECHA193 | CoA-20-ene-cholest-4-en-3-one C5 side chain + H2O ⇌ CoA-20-hydroxy-cholest-4-en-3-one C5 side chain | cytosol | - | - | -
PRCOA1: MNXR76960 | CoA-20-hydroxy-cholest-4-en-3-one C5 side chain → Androst-4-ene-3,17-dione + 4 H+ + Propanoyl-CoA | cytosol | - | - | -
KSTD: MNXR85993 | Androst-4-ene-3,17-dione + NAD+ → Androsta-1,4-diene-3,17-dione + H+ + NADH | cytosol | - | - | -
KSH: R09860 | Androsta-1,4-diene-3,17-dione + H+ + NADH + O2 → 9alpha-Hydroxyandrosta-1,4-diene-3,17-dione + H2O + NAD+ | cytosol | - | - | -
3HSA: MNXR19078 | 9alpha-Hydroxyandrosta-1,4-diene-3,17-dione → Secophenol | cytosol | - | - | -
HSA: MNXR75761 | Secophenol + Reduced FMN + O2 → 3,4-Dihydroxy-9,10-secoandrosta-1,3,5(10)-triene-9,17-dione + FMN C17H19N4O9P + H2O | cytosol | - | - | -
HSAC: R04597 | 3,4-Dihydroxy-9,10-secoandrosta-1,3,5(10)-triene-9,17-dione + O2 → 9,10-disecoandrosta-1(10),2-dien-4-oate | cytosol | - | - | -
HDAD: MNXR76953 | 9,10-disecoandrosta-1(10),2-dien-4-oate + H2O → (2Z,4Z)-2-Hydroxyhexa-2,4-dienoic acid + 3-[(3aS,4S,7aS)-7a-Methyl-1,5-dioxo-octahydro-1H-inden-4-yl]propanoic acid | cytosol | - | - | -
HSAE: R09960 | H2O + (2Z,4Z)-2-Hydroxyhexa-2,4-dienoic acid → 4-Hydroxy-2-oxohexanoic acid + H+ | cytosol | - | - | -
FADD3: MNXR22341 | ATP + CoA + 3 H+ + 3-[(3aS,4S,7aS)-7a-Methyl-1,5-dioxo-octahydro-1H-inden-4-yl]propanoic acid → AMP + 3-[(3aS,4S,7aS)-7a-Methyl-1,5-dioxo-octahydro-1H-inden-4-yl]propanoyl-CoA; + Diphosphate | cytosol | - | k141_1924_16 | -
HIPB | H+ + 3-[(3aS,4S,7aS)-7a-Methyl-1,5-dioxo-octahydro-1H-inden-4-yl]propanoyl-CoA; + NADH → 5-hydroxy-3-[(3aS,4S,5R,7aS)-7a-methyl-1,5-dioxo-octahydro-1H-inden-4-yl]propanoyl-CoA + NAD+ | cytosol | - | - | -
FADE30: MNXR87739 | 5-hydroxy-3-[(3aS,4S,5R,7aS)-7a-methyl-1,5-dioxo-octahydro-1H-inden-4-yl]propanoyl-CoA + FAD → FADH2 + (2E)-3-[(3aS,4S,5R,7aS)-5-hydroxy-7a-methyl-1-oxo-octahydro-1H-inden-4-yl]prop-2-enoyl-CoA | cytosol | - | - | -
ECHA20: MNXR84970 | H2O + (2E)-3-[(3aS,4S,5R,7aS)-5-hydroxy-7a-methyl-1-oxo-octahydro-1H-inden-4-yl]prop-2-enoyl-CoA → 3-[(3aS,4S,5R,7aS)-5-hydroxy-7a-methyl-1-oxo-octahydro-1H-inden-4-yl]-3-hydroxypropanoyl-CoA | cytosol | - | - | -
CHCD: MNXR22345 | 3-[(3aS,4S,5R,7aS)-5-hydroxy-7a-methyl-1-oxo-octahydro-1H-inden-4-yl]-3-hydroxypropanoyl-CoA + NAD+ → H+ + 3-[(3aS,4S,5R,7aS)-5-hydroxy-7a-methyl-1-oxo-octahydro-1H-inden-4-yl]-3-oxopropanoyl-CoA + NADH | cytosol | - | - | -
HIAA | H2O + 3-[(3aS,4S,5R,7aS)-5-hydroxy-7a-methyl-1-oxo-octahydro-1H-inden-4-yl]-3-oxopropanoyl-CoA → Acetyl-CoA + 3-[(3aS,4S,5R,7aS)-5-hydroxy-7a-methyl-1-oxo-octahydro-1H-indene-4-carboxylate | cytosol | - | - | -

Genes: k141_692_6, k141_1924_16